Pathway: Citrate cycle (TCA cycle) - Francisella orientalis LADL 07-285A
KEGG pathway fnl00020
Organism: Francisella orientalis LADL 07-285A (Prokaryotes > Bacteria > other Gammaproteobacteria > Francisella)
Genes are placed on KEGG's reference pathway by orthology. The organism may not use every step.
Class: Metabolism > Carbohydrate metabolism

Citrate cycle (TCA cycle, Krebs cycle) (module M00009, complete in this genome):
Step 1: Acetyl-CoA + Oxaloacetate <=> Citrate. Citrate + CoA <=> Acetyl-CoA + H2O + Oxaloacetate (R00351, EC 2.3.3.1). Catalysed by citrate synthase: gltA (M973_09590).
Step 2: Citrate <=> Isocitrate. Citrate <=> cis-Aconitate + H2O (R01325, EC 4.2.1.3). Catalysed by aconitate hydratase: M973_09505. Then: Isocitrate <=> cis-Aconitate + H2O (R01900, EC 4.2.1.3). Catalysed by aconitate hydratase: M973_09505. Alternatively: Citrate <=> Isocitrate (R01324, EC 4.2.1.3). Catalysed by aconitate hydratase: M973_09505.
Step 3: Isocitrate => 2-Oxoglutarate. Isocitrate + NADP+ <=> Oxalosuccinate + NADPH + H+ (R01899, EC 1.1.1.42). Catalysed by isocitrate dehydrogenase: M973_08360. Then: Oxalosuccinate <=> 2-Oxoglutarate + CO2 (R00268, EC 1.1.1.42). Catalysed by isocitrate dehydrogenase: M973_08360. Alternatively: Isocitrate + NADP+ <=> 2-Oxoglutarate + CO2 + NADPH + H+ (R00267, EC 1.1.1.42). Catalysed by isocitrate dehydrogenase: M973_08360.
Step 4: 2-Oxoglutarate + Enzyme N6-(lipoyl)lysine => [Dihydrolipoyllysine-residue succinyltransferase] S-succinyldihydrolipoyllysine. 2-Oxoglutarate + Thiamin diphosphate <=> 3-Carboxy-1-hydroxypropyl-ThPP + CO2 (R00621, EC 1.2.4.2). Catalysed by 2-oxoglutarate dehydrogenase E1 component: M973_09565. Then: 3-Carboxy-1-hydroxypropyl-ThPP + Enzyme N6-(lipoyl)lysine <=> [Dihydrolipoyllysine-residue succinyltransferase] S-succinyldihydrolipoyllysine + Thiamin diphosphate (R03316, EC 1.2.4.2). Catalysed by 2-oxoglutarate dehydrogenase E1 component: M973_09565. Alternatively: 2-Oxoglutarate + Enzyme N6-(lipoyl)lysine <=> [Dihydrolipoyllysine-residue succinyltransferase] S-succinyldihydrolipoyllysine + CO2 (R01700, EC 1.2.4.2). Catalysed by 2-oxoglutarate dehydrogenase E1 component: M973_09565.
Step 5: [Dihydrolipoyllysine-residue succinyltransferase] S-succinyldihydrolipoyllysine <=> Succinyl-CoA + Enzyme N6-(dihydrolipoyl)lysine. Succinyl-CoA + Enzyme N6-(dihydrolipoyl)lysine <=> CoA + [Dihydrolipoyllysine-residue succinyltransferase] S-succinyldihydrolipoyllysine (R02570, EC 2.3.1.61). Catalysed by 2-oxoglutarate dehydrogenase E2 component (dihydrolipoamide succinyltransferase): M973_09560.
Step 6: Enzyme N6-(dihydrolipoyl)lysine <=> Enzyme N6-(lipoyl)lysine. Enzyme N6-(dihydrolipoyl)lysine + NAD+ <=> Enzyme N6-(lipoyl)lysine + NADH + H+ (R07618, EC 1.8.1.4). Catalysed by dihydrolipoyl dehydrogenase: M973_08685.
Step 7: Succinyl-CoA <=> Succinate. ATP + Succinate + CoA <=> ADP + Orthophosphate + Succinyl-CoA (R00405, EC 6.2.1.5). Catalysed by succinyl-CoA synthetase alpha subunit: M973_03505; succinyl-CoA synthetase beta subunit: sucC (M973_03510).
Step 8: Succinate <=> Fumarate. Quinone + Succinate <=> Hydroquinone + Fumarate (R02164, EC 1.3.5.1). Catalysed by succinate dehydrogenase flavoprotein subunit: sdhA (M973_09575); succinate dehydrogenase iron-sulfur subunit: sdhB (M973_09570); succinate dehydrogenase cytochrome b subunit: M973_09585; succinate dehydrogenase membrane anchor subunit: M973_09580.
Step 9: Fumarate <=> (S)-Malate. (S)-Malate <=> Fumarate + H2O (R01082, EC 4.2.1.2). Catalysed by fumarate hydratase, class I: M973_02075.
Step 10: (S)-Malate <=> Oxaloacetate. (S)-Malate + NAD+ <=> Oxaloacetate + NADH + H+ (R00342, EC 1.1.1.37). Catalysed by malate dehydrogenase: M973_06150.

Pyruvate oxidation, pyruvate => acetyl-CoA (module M00307, complete in this genome):
Step 1: Pyruvate + Thiamin diphosphate => 2-(alpha-Hydroxyethyl)thiamine diphosphate. Pyruvate + Thiamin diphosphate <=> 2-(alpha-Hydroxyethyl)thiamine diphosphate + CO2 (R00014, EC 1.2.4.1). Catalysed by pyruvate dehydrogenase E1 component: aceE (M973_08695).
Step 2: 2-(alpha-Hydroxyethyl)thiamine diphosphate + Enzyme N6-(lipoyl)lysine <=> [Dihydrolipoyllysine-residue acetyltransferase] S-acetyldihydrolipoyllysine + Thiamin diphosphate (R03270, EC 1.2.4.1). Catalysed by pyruvate dehydrogenase E1 component: aceE.
Step 3: [Dihydrolipoyllysine-residue acetyltransferase] S-acetyldihydrolipoyllysine <=> Acetyl-CoA + Enzyme N6-(dihydrolipoyl)lysine. Acetyl-CoA + Enzyme N6-(dihydrolipoyl)lysine <=> CoA + [Dihydrolipoyllysine-residue acetyltransferase] S-acetyldihydrolipoyllysine (R02569, EC 2.3.1.12). Catalysed by pyruvate dehydrogenase E2 component (dihydrolipoyllysine-residue acetyltransferase): M973_08690.
* Alternative to steps 1-3: Pyruvate => Acetyl-CoA. Pyruvate + CoA + NAD+ <=> Acetyl-CoA + CO2 + NADH + H+ (R00209, EC 1.2.1.104). Catalysed by pyruvate dehydrogenase E1 component: aceE; dihydrolipoyl dehydrogenase: M973_08685; pyruvate dehydrogenase E2 component (dihydrolipoyllysine-residue acetyltransferase): M973_08690.
Step 4: Enzyme N6-(dihydrolipoyl)lysine <=> Enzyme N6-(lipoyl)lysine. Reaction R07618 (M973_08685), as in step 6 of module M00009.

Further reactions:
* Oxaloacetate => Phosphoenolpyruvate. ATP + Oxaloacetate <=> ADP + Phosphoenolpyruvate + CO2 (R00341, EC 4.1.1.49). Catalysed by phosphoenolpyruvate carboxykinase (ATP): M973_03210.

Modules complete in this genome:
* Citrate cycle, first carbon oxidation, oxaloacetate => 2-oxoglutarate (M00010)
* Citrate cycle, second carbon oxidation, 2-oxoglutarate => oxaloacetate (M00011)
* Gluconeogenesis, oxaloacetate => fructose-6P (M00003)
* Citrate cycle (TCA cycle, Krebs cycle) (M00009)
* Pyruvate oxidation, pyruvate => acetyl-CoA (M00307)
